One subsystem of AGORA2 Streptococcus pneumoniae 2071004, a genome-scale metabolic model of Streptococcus pneumoniae 2071004, version 2.01: 7 reactions and 6 genes.

1. 5aizc decarboxylase, EC 4.1.1.21
   5-amino-1-(5-phospho-D-ribosyl)imidazole-4-carboxylate + H+ => 5-amino-1-(5-phospho-D-ribosyl)imidazole + CO2  (cytosol)
   Genes: (AMCSP07_RS03535 and AMCSP07_RS03540) or AMCSP07_RS03540 or AMCSP07_RS03535
   MetaNetX MNXR81638

2. Purine-Nucleoside Phosphorylase (Deoxyadenosine), EC 2.4.2.1
   2-deoxyadenosine + phosphate <=> 2-Deoxy-D-ribose 1-phosphate + Adenine  (cytosol)
   Genes: AMCSP07_RS07010 or AMCSP07_RS07030
   Rhea 27745; KEGG R02557; MetaNetX MNXR103344

3. Purine-Nucleoside Phosphorylase (Deoxyguanosine), EC 2.4.2.1, 2.4.2.4
   Deoxyguanosine + phosphate <=> 2-Deoxy-D-ribose 1-phosphate + Guanine  (cytosol)
   Genes: AMCSP07_RS07010 or AMCSP07_RS07030
   Rhea 27741; KEGG R01969; MetaNetX MNXR103346

4. Purine-Nucleoside Phosphorylase (Deoxyinosine), EC 2.4.2.1, 2.4.2.4
   Deoxyinosine + phosphate <=> 2-Deoxy-D-ribose 1-phosphate + Hypoxanthine  (cytosol)
   Genes: AMCSP07_RS07010 or AMCSP07_RS07030
   Rhea 27753; KEGG R02748; MetaNetX MNXR103348

5. Purine-Nucleoside Phosphorylase (Inosine), EC 2.4.2.1, 2.4.2.15
   Inosine + phosphate <=> Hypoxanthine + alpha-D-Ribose 1-phosphate  (cytosol)
   Genes: AMCSP07_RS07030 or AMCSP07_RS07010
   Rhea 27649; KEGG R01863; MetaNetX MNXR103347

6. Purine-Nucleoside Phosphorylase (Guanosine), EC 2.4.2.1, 2.4.2.15
   Guanosine + phosphate <=> Guanine + alpha-D-Ribose 1-phosphate  (cytosol)
   Genes: AMCSP07_RS07010 or AMCSP07_RS07030
   Rhea 13236; KEGG R02147; MetaNetX MNXR103345

7. xanthine phosphoribosyltransferase, EC 2.4.2.22, 2.4.2.8
   5-Phospho-alpha-D-ribose 1-diphosphate + Xanthine => Diphosphate + Xanthosine 5-phosphate  (cytosol)
   Genes: AMCSP07_RS13745 or AMCSP07_RS11555
   KEGG R02142; MetaNetX MNXR105243

Genes: AMCSP07_RS03535, AMCSP07_RS03540, AMCSP07_RS07010, AMCSP07_RS07030, AMCSP07_RS13745, AMCSP07_RS11555

Subsystem: Purine catabolism